Arginine and proline metabolism in Capnocytophaga sputigena
Subsystem of 1019.50 (emmamglass/PATHGENN), a genome-scale metabolic model of Capnocytophaga sputigena. It holds 12 reactions and 16 genes.
The model file names no subsystems; reactions are grouped by the subsystem or pathway that their identifiers have in BiGG, VMH, KEGG or MetaCyc, so a group may be only a fragment of its pathway.
Gene identifiers with a prefix, such as ndp:E2C04_14660, appear to be sequence matches in KEGG and can belong to other species.

reaction | equation | compartment | EC | gene rule | PMID
rxn00002_c: Urea-1-carboxylate amidohydrolase | Allophanate + H2O + 3 H+ -> 2 CO2 + 2 NH3 | cytosol | 3.5.1.54 | ndp:E2C04_14660 | -
rxn00933_c: Proline Racemase | L-Proline -> D-Proline | cytosol | 5.1.1.4 | hdi:HDIA_0807 | -
rxn33315_c: L-Ornithine:2-oxo-acid aminotransferase | Ornithine + 2-Oxoglutarate <-> L-Glutamate5-semialdehyde + L-Glutamate | cytosol | 2.6.1.13 | cspu:CGC55_12815 | -
rxn32253_c: L-erythro-4-Hydroxyglutamate:2-oxoglutarate aminotransferase | (2S,4R)-2-amino-4-hydroxypentanedioate + 2-Oxoglutarate <-> (2R)-2-hydroxy-4-oxopentanedioate + L-Glutamate | cytosol | 2.6.1.1, 2.6.1.23 | cspu:CGC55_01430 or cspu:CGC55_13320 | -
rxn33820_c: L-Glutamate 5-semialdehyde:NAD+ oxidoreductase | H2O + NAD + L-Glutamate5-semialdehyde <-> NADH + L-Glutamate + 2 H+ | cytosol | 1.2.1.88, 1.5.1.12 | cspu:CGC55_03960 or theu:HPC62_07530 | -
rxn30089_c: 2-N-acetyl-L-ornithine:2-oxoglutarate 5-aminotransferase | N-Acetylornithine + 2-Oxoglutarate <-> 2-Acetamido-5-oxopentanoate + L-Glutamate | cytosol | 2.6.1.11 | capn:CBG49_13890 | -
rxn38142_c: 4-Guanidinobutanamide amidohydrolase | 4-Guanidinobutanamide + H2O -> 4-Guanidinobutanoate + NH3 | cytosol | 3.5.1.4 | lagg:B0E33_10030 or vei:Veis_0353 | -
rxn03424_c: L-erythro-4-Hydroxyglutamate:NAD+ oxidoreductase | 4-Hydroxy-L-glutamate + NADH + 2 H+ <-> L-4-Hydroxyglutamatesemialdehyde + H2O + NAD | cytosol | 1.5.1.12, 1.5.99.8 | cspu:CGC55_03960 or theu:HPC62_07530 | -
rxn33448_c: ARGININE-DEIMINASE-RXN | L-Arginine + H2O -> Citrulline + NH3 | cytosol | 3.5.3.6 | pgt:PGTDC60_0506 | -
rxn35371_c: ARGDC | L-Arginine + H+ <-> CO2 + Agmatine | cytosol | 4.1.1.19 | cspu:CGC55_01835 | -
rxn33452_c: Agmatinase | Agmatine + H2O -> Urea + Putrescine | cytosol | 3.5.3.11 | cspu:CGC55_01445 | -
rxn00855_c: Acetyl-Coa:Putrescine N-Acetyltransferase | Putrescine + Acetyl-CoA -> N-Acetylputrescine + CoA + H+ | cytosol | 2.3.1.57 | caby:Cabys_3246 or bcu:BCAH820_C0002 or cspu:CGC55_13270 | -